Propanoate metabolism - Shewanella sp. LC6
KEGG pathway shen00640
Organism: Shewanella sp. LC6 (Prokaryotes > Bacteria > other Gammaproteobacteria > Alteromonadales)
Derived from the reference map by orthology, which does not show that the pathway is active here.
Only part of this genome's gene assignments is listed here.
Class: Metabolism > Carbohydrate metabolism

Methylcitrate cycle (module M00982, complete in this genome):
1. Oxaloacetate + Propanoyl-CoA <=> 2-Methylcitrate. 2-Methylcitrate + CoA <=> Propanoyl-CoA + Oxaloacetate + H2O (R00931, EC 2.3.3.5). Catalysed by 2-methylcitrate synthase: prpC (FJD32_021240).
2. 2-Methylcitrate => 2-Methyl-trans-aconitate. 2-Methylcitrate <=> 2-Methyl-trans-aconitate + H2O (R11263, EC 4.2.1.117). Catalysed by 2-methylcitrate dehydratase (2-methyl-trans-aconitate forming): acnD (FJD32_021245).
3. 2-Methyl-trans-aconitate <=> (Z)-But-2-ene-1,2,3-tricarboxylate (R11264, EC 5.3.3.-). Catalysed by 2-methylaconitate isomerase: prpF (FJD32_021250).
4. (Z)-But-2-ene-1,2,3-tricarboxylate <=> (2S,3R)-3-Hydroxybutane-1,2,3-tricarboxylate. (2S,3R)-3-Hydroxybutane-1,2,3-tricarboxylate <=> (Z)-But-2-ene-1,2,3-tricarboxylate + H2O (R04425, EC 4.2.1.99). Catalysed by aconitate hydratase 2 / 2-methylisocitrate dehydratase: acnB (FJD32_020845).
5. (2S,3R)-3-Hydroxybutane-1,2,3-tricarboxylate <=> Succinate. (2S,3R)-3-Hydroxybutane-1,2,3-tricarboxylate <=> Pyruvate + Succinate (R00409, EC 4.1.3.30). Catalysed by isocitrate/methylisocitrate lyase: aceA (FJD32_015960); methylisocitrate lyase: prpB (FJD32_021235).
6. Succinate => Fumarate. Reaction R02164.
7. Fumarate => (S)-Malate. Reaction R01082.
8. (S)-Malate => Oxaloacetate. Reaction R00342 or R00361.

Further reactions:
  Propenoyl-CoA <=> 3-Hydroxypropionyl-CoA. 3-Hydroxypropionyl-CoA <=> Propenoyl-CoA + H2O (R03045, EC 4.2.1.17). Catalysed by 3-hydroxyacyl-CoA dehydrogenase / enoyl-CoA hydratase / 3-hydroxybutyryl-CoA epimerase: fadJ (FJD32_008205); 3-hydroxyacyl-CoA dehydrogenase / enoyl-CoA hydratase / 3-hydroxybutyryl-CoA epimerase / enoyl-CoA isomerase: fadB (FJD32_000070).
  Propanoyl-CoA <=> Propionyladenylate. Propionyladenylate + CoA <=> AMP + Propanoyl-CoA (R00926, EC 6.2.1.1). Catalysed by acetyl-CoA synthetase: acs (FJD32_009875).
  Propionyladenylate <=> Propanoate. ATP + Propanoate <=> Diphosphate + Propionyladenylate (R01354, EC 6.2.1.1). Catalysed by acetyl-CoA synthetase: acs.
  Propanoyl phosphate <=> Propanoyl-CoA. Propanoyl-CoA + Orthophosphate <=> Propanoyl phosphate + CoA (R00921, EC 2.3.1.8). Catalysed by phosphate acetyltransferase: FJD32_008630.
  2-Oxobutanoate <=> Propanoyl-CoA. 2-Oxobutanoate + CoA <=> Propanoyl-CoA + Formate (R06987, EC 2.3.1.54). Catalysed by formate C-acetyltransferase: pflB (FJD32_008650).
  Enzyme N6-(dihydrolipoyl)lysine => Enzyme N6-(lipoyl)lysine. Enzyme N6-(dihydrolipoyl)lysine + NAD+ <=> Enzyme N6-(lipoyl)lysine + NADH + H+ (R07618, EC 1.8.1.4). Catalysed by dihydrolipoyl dehydrogenase: lpdA (FJD32_020880).
  Succinate <=> Succinyl-CoA. ATP + Succinate + CoA <=> ADP + Orthophosphate + Succinyl-CoA (R00405, EC 6.2.1.5). Catalysed by succinyl-CoA synthetase alpha subunit: sucD (FJD32_013815); succinyl-CoA synthetase beta subunit: sucC (FJD32_013820).

Modules complete in this genome:
  Methylcitrate cycle (M00982)
